One subsystem of Ligilactobacillus_salivarius_MAG_02_testmultiplegenomes (TheMEMOLab/SalmonMicrobialGenomeAtlas_SMGA), a genome-scale metabolic model of Ligilactobacillus salivarius: 3 reactions and 4 genes.
The model file names no subsystems; reactions are grouped by the subsystem or pathway that their identifiers have in BiGG, VMH, KEGG or MetaCyc, so a group may be only a fragment of its pathway.

reaction | equation | compartment | EC | gene rule | PMID
D Fructose 1 6 bisphosphate 1 phosphohydrolase | H2O + D-Fructose 1,6-bisphosphate => Phosphate + D-Fructose 6-phosphate | cytosol | 3.1.3.11 | Ligilactobacillus_salivarius_MAG_02__testmultiplegenomes.RAST.CDS.1486 | -
D fructose 1 6 bisphosphate D glyceraldehyde 3 phosphate lyase glycerone phosphate forming | D-Fructose 1,6-bisphosphate <=> Dihydroxyacetone phosphate + Glyceraldehyde 3-phosphate | cytosol | 4.1.2.13 | Ligilactobacillus_salivarius_MAG_02__testmultiplegenomes.RAST.CDS.2069 or Ligilactobacillus_salivarius_MAG_02__testmultiplegenomes.RAST.CDS.2038 or Ligilactobacillus_salivarius_MAG_02__testmultiplegenomes.RAST.CDS.2037 | -
S hydroxymethylglutathione synthase | Reduced glutathione + Formaldehyde <=> Hydroxymethylglutathione | cytosol | 4.4.1.22 | unknown gene | -

Genes: Ligilactobacillus_salivarius_MAG_02__testmultiplegenomes.RAST.CDS.1486, Ligilactobacillus_salivarius_MAG_02__testmultiplegenomes.RAST.CDS.2069, Ligilactobacillus_salivarius_MAG_02__testmultiplegenomes.RAST.CDS.2038, Ligilactobacillus_salivarius_MAG_02__testmultiplegenomes.RAST.CDS.2037

Subsystem: Methane metabolism